Pentose and glucuronate interconversions in Streptococcus agalactiae FSL C1 494
Subsystem of AGORA2 Streptococcus agalactiae FSL C1 494, a genome-scale metabolic model of Streptococcus agalactiae FSL C1 494, version 2.01. It holds 19 reactions and 24 genes.

1. D-Arabinonate hydro-lyase (ABNTHL)
   D-Arabinonate <-> 2-Dehydro-3-deoxy-D-xylonate + H2O  (cytosol)
   Genes: WP_001270887.1

2. L-arabinose isomerase (ARAI), EC 5.3.1.4
   L-arabinose <-> L-Ribulose  (cytosol)
   Genes: SAG0024_RS117440 or SAG0024_RS117610 or WP_001294263.1

3. 2-deoxy-D-gluconate 3-dehydrogenase (DOGDH)
   2-Deoxy-D-gluconate + NAD+ <-> 3-Dehydro-2-deoxy-D-gluconate + H+ + NADH  (cytosol)
   Genes: SAG0024_RS117115

4. GDP-L-galactose phosphorylase (GDPGALP)
   phosphate + GDP-L-galactose <-> D-galactopyranose 1-phosphate + GDP + H+  (cytosol)
   Genes: QOR44_RS06580 [WP_001238954.1]

5. D-Gluconate:NAD+ 5-oxidoreductase (GLCNOR)
   D-gluconate + NAD+ <-> 5-Dehydro-D-gluconate + H+ + NADH  (cytosol)
   Genes: dhuD [WP_000139173.1]

6. D-Galactono-1,4-lactone hydroxyacylhydrolase (GLHAH)
   gamma-D-Galactonolactone + H2O <-> D-Galactonate + H+  (cytosol)
   Genes: WP_000240199.1

7. ATP:D-galacturonate 1-phosphotransferase (GLRNTPT)
   ATP + D-Galacturonate <-> ADP + D-Galacturonate 1-phosphate  (cytosol)
   Genes: udk [WP_001227823.1]

8. glucuronate isomerase (D-glucuronate) (GUI1), EC 5.3.1.12
   D-glucuronate <-> D-Fructuronate  (cytosol)
   Genes: SAG0024_RS116860 or WP_000885300.1

9. Mannonate oxidoreductase (MANAO), EC 1.1.1.57
   D-Mannonate + NAD+ <-> D-Fructuronate + H+ + NADH  (cytosol)
   Genes: SAG0024_RS116870

10. glucuronate isomerase (D-galacturonate) (GUI2), EC 5.3.1.12
   D-Galacturonate <-> D-Tagaturonate  (cytosol)
   Genes: WP_000885300.1 or SAG0024_RS116860

11. D-mannonate hydrolyase (MNNH), EC 4.2.1.8
   D-Mannonate -> 2-Dehydro-3-deoxy-D-gluconate + H2O  (cytosol)
   Genes: WP_000426044.1 or SAG0024_RS116865

12. 2-dehydro-3-deoxygluconokinase (DDGLK), EC 2.7.1.178, 2.7.1.45
   2-Dehydro-3-deoxy-D-gluconate + ATP -> 2-Dehydro-3-deoxy-D-gluconate 6-phosphate + ADP + H+  (cytosol)
   Genes: (SAG0024_RS117125 or SAG0024_RS119530) or SAG0024_RS113380

13. 2-deoxy-D-gluconate 3-dehydrogenase (DGC3D2)
   2-Dehydro-3-deoxy-D-gluconate + NAD+ <-> 2,5-Diketo-3-deoxy-D-gluconate + H+ + NADH  (cytosol)
   Genes: SAG0024_RS117115

14. L-ribulose-5-phosphate 3-epimerase (RB5PE), EC 5.1.3.22, 5.-.-.-
   L-Ribulose 5-phosphate <-> L-Xylulose 5-phosphate  (cytosol)
   Genes: 1154783.3.1299_38.peg

15. L-ribulose-phosphate 4-epimerase (RBP4E), EC 5.1.3.4
   L-Ribulose 5-phosphate <-> D-xylulose 5-phosphate(2-)  (cytosol)
   Genes: SAG0024_RS119890 or WP_001129977.1

16. Rhamnulose-1-phosphate aldolase (xylulose-1-phosphate) (RMPA2), EC 4.1.2.19
   L-Xylulose 1-phosphate -> Dihydroxyacetone phosphate + glycolaldehyde  (cytosol)
   Genes: SAG0024_RS119840

17. UDP galactose:undecaprenyl-phosphate galactose phosphotransferase (UCPGPT)
   Undecaprenyl phosphate + UDP-D-galactose(2-) <-> alpha-D-Galactosyl-diphosphoundecaprenol + UMP  (cytosol)
   Genes: SAG0024_RS121435

18. UDP-glucose 4,6-hydro-lyase (UDP-4-dehydro-6-deoxy-D-glucose-forming) (UDPG46HL)
   UDPglucose <-> H2O + UDP-4-dehydro-6-deoxy-D-glucose  (cytosol)
   Genes: WP_000426044.1 or SAG0024_RS116865

19. xylose isomerase (XYLI1), EC 5.3.1.5
   aldehydo-D-xylose <-> D-xylulose  (cytosol)
   Genes: QOR44_RS02235 [WP_000148892.1] or SAG0024_RS119175

Genes: WP_001270887.1, SAG0024_RS117440, SAG0024_RS117610, WP_001294263.1, SAG0024_RS117125, SAG0024_RS119530, SAG0024_RS113380, SAG0024_RS117115, QOR44_RS06580, dhuD, WP_000240199.1, udk, SAG0024_RS116860, WP_000885300.1, SAG0024_RS116870, WP_000426044.1, SAG0024_RS116865, 1154783.3.1299_38.peg, SAG0024_RS119890, WP_001129977.1, SAG0024_RS119840, SAG0024_RS121435, QOR44_RS02235, SAG0024_RS119175